Path2Models BMID000000140748: Glycerolipid metabolism
Organism: Burkholderia pseudomallei MSHR346
9 reactions and 20 genes.
The model assigns no subsystems; reactions are grouped by the KEGG pathway of their KEGG reaction, so a group may be only a fragment of its pathway. Arrows are two-way because the pipeline did not curate directions.

1. ATP:(R)-glycerate 3-phosphotransferase, EC 2.7.1.31
   H(+) + 3-phospho-D-glycerate + ADP <=> D-glycerate + ATP  (intracellular)
   Genes: GBP346_A2439 or MetaCyc_GHVQ_2431_MONOMER or MetaCyc_GHVQ_2432_MONOMER

2. D-Glyceraldehyde:NAD+ oxidoreductase, EC 1.2.1.3
   H2O + D-glyceraldehyde + NAD(+) <=> 2 H(+) + NADH(2-) + D-glycerate  (intracellular)
   Genes: GBP346_A1075 or GBP346_A2256 or GBP346_A4109 or MetaCyc_GHVQ_1073_MONOMER or MetaCyc_GHVQ_4098_MONOMER

3. ATP:glycerone phosphotransferase, EC 2.7.1.29
   H(+) + ADP + glycerone phosphate <=> ATP + glycerone  (intracellular)
   Genes: GBP346_A2178 or MetaCyc_GHVQ_2172_MONOMER

4. acyl-CoA:1-acyl-sn-glycerol-3-phosphate 2-O-acyltransferase, EC 2.3.1.51
   a 1,2-diacylglycerol-3-phosphate + CoA <=> 1-acyl-sn-glycerol 3-phosphate + acyl-CoA  (intracellular)
   Genes: GBP346_A0627 or GBP346_A3287 or MetaCyc_GHVQ_3279_MONOMER

5. acyl-CoA:sn-glycerol-3-phosphate 1-O-acyltransferase, EC 2.3.1.15
   CoA + 1-acyl-sn-glycerol 3-phosphate <=> acyl-CoA + sn-glycerol 3-phosphate(2-)  (intracellular)
   Genes: GBP346_A0841 or GBP346_A2974 or MetaCyc_GHVQ_840_MONOMER or MetaCyc_GHVQ_2967_MONOMER

6. ATP:glycerol 3-phosphotransferase, EC 2.7.1.30
   H(+) + sn-glycerol 3-phosphate(2-) + ADP <=> ATP + alditol  (intracellular)
   Genes: GBP346_A0655 or MetaCyc_GHVQ_654_MONOMER

7. sn-glycerol-3-phosphate phosphohydrolase, EC 3.1.3.21
   H2O + sn-glycerol 3-phosphate(2-) <=> alditol + phosphate  (intracellular)
   Genes: GBP346_A0655

8. ATP:1,2-diacylglycerol 3-phosphotransferase, EC 2.7.1.107
   H(+) + a 1,2-diacylglycerol-3-phosphate + ADP <=> ATP + 1,2-diacyl-sn-glycerol  (intracellular)
   Genes: GBP346_A1289

9. 1,2-diacyl-sn-glycerol 3-phosphate phosphohydrolase, EC 3.1.3.4, 3.1.3.81
   1,2-diacyl-sn-glycerol + phosphate <=> a 1,2-diacylglycerol-3-phosphate + H2O  (intracellular)
   Genes: GBP346_A1289